Zeatin biosynthesis in Salmonella enterica subsp enterica serovar Newport str SL254
Subsystem of AGORA2 Salmonella enterica subsp enterica serovar Newport str SL254, a genome-scale metabolic model of Salmonella enterica subsp enterica serovar Newport str SL254, version 2.01. It holds 3 reactions and 3 genes.

1. 2-Isopentenyl-diphosphate:ATP delta2-isopentenyltransferase
   ATP + Dimethylallyl diphosphate + proton ⇌ Isopentenyladenosine-5-triphosphate + Diphosphate  (cytosol)
   Genes: MB33_RS02270 or WP_000764711.1

2. O-Acetyl-L-serine acetate-lyase (adding N6-substituted adenine)
   O-Acetyl-L-serine + trans-Zeatin ⇌ Acetate + proton + Lupinate  (cytosol)
   Genes: WP_001109233.1

3. 2-Isopentenyl-diphosphate:ADP delta2-isopentenyltransferase
   ADP + Dimethylallyl diphosphate + proton ⇌ Isopnetenyladenosine-5-diphosphate + Diphosphate  (cytosol)
   Genes: WP_000764711.1 or MB33_RS02270